One subsystem of SRR9206360.asm1 (Gibbons-Lab/2021_microbiome_course_data), a genome-scale metabolic model of an organism or community that the file does not name: 53 reactions and 24 genes.
The model file names no subsystems; reactions are grouped by the subsystem or pathway that their identifiers have in BiGG, VMH, KEGG or MetaCyc, so a group may be only a fragment of its pathway.

- (S)-2-Acetolactate → 2-Oxo-3-hydroxyisovalerate in the cytosol. 2-Acetolactate methylmutase, encoded by k141_24_140.
- (R)-2,3-Dihydroxy-3-methylbutanoate + NADP+ ⇌ 2-Oxo-3-hydroxyisovalerate + H+ + NADPH in the cytosol. (R)-2,3-Dihydroxy-3-methylbutanoate:NADP+ oxidoreductase, encoded by k141_24_140.
- 2 methylbutyraldehyde + H2O + NAD+ ⇌ 2 methyl butanoic acid + 2 H+ + NADH in the cytosol. 2 methylbutanal dehydrogenase acid forming, no gene assigned.
- 2 methyl butanoic acid [cytosol] + H+ [cytosol] ⇌ 2 methyl butanoic acid [extracellular space] + H+ [extracellular space]. 2 methylbutanoic acid transport H symport, no gene assigned.
- (S)-2-Acetolactate + Thiamine diphosphate ⇌ Hydroxy ethyl Thiamin diphosphate + Pyruvate in the cytosol. Acetolactate synthase (EC 2.2.1.6), encoded by k141_24_143.
- O-Acetyl-L-serine + Reduced thioredoxin + Thiosulfate → Acetate + L-Cysteine + Sulfite + Oxidized thioredoxin + H+ in the cytosol. O3-Acetyl-L-serine acetate-lyase (adding hydrogen sulfide), encoded by k141_14_32.
- 2-Oxoglutarate + L-Cysteine → L-Glutamate + Mercaptopyruvate in the cytosol. Aspartate transaminase, encoded by k141_60_6.
- Ala L glu L + H2O ⇌ L-Alanine + L-Glutamate in the cytosol. Aminopeptidase, encoded by k141_24_74.
- L-Alanine + H2O + NAD+ → H+ + NADH + Ammonium + Pyruvate in the cytosol. L-alanine dehydrogenase (EC 1.4.1.1), encoded by k141_39_20.
- Ala-Gln + H2O ⇌ L-Alanine + L-Glutamine in the cytosol. Aminopeptidase, encoded by k141_24_74.
- Ala L asp L + H2O ⇌ L-Alanine + L-Aspartate in the cytosol. Aminopeptidase, encoded by k141_24_74.
- H2O + H+ + Met L ala L C8H16N2O3S ⇌ L-Alanine + L-Methionine in the cytosol. Aminopeptidase, encoded by k141_24_74.
- Ala-L-Thr-L + H2O ⇌ L-Alanine + L-Threonine in the cytosol. Aminopeptidase, encoded by k141_24_74.
- L-alanylglycine + H2O ⇌ L-Alanine + Glycine in the cytosol. Aminopeptidase, encoded by k141_24_74.
- Ala-Leu + H2O ⇌ L-Alanine + L-Leucine in the cytosol. Aminopeptidase, encoded by k141_24_74.
- Ala-His + H2O ⇌ L-Alanine + L-Histidine in the cytosol. Aminopeptidase, encoded by k141_24_74.
- Gly-Leu + H2O ⇌ Glycine + L-Leucine + H+ in the cytosol. Gly-Leu aminopeptidase, encoded by k141_24_74.
- Gly asn L + H2O ⇌ L-Asparagine + Glycine in the cytosol. Aminopeptidase, encoded by k141_24_74.
- Gly asp L + H2O ⇌ L-Aspartate + Glycine in the cytosol. Aminopeptidase, encoded by k141_24_74.
- L-Aspartate + ATP + L-Citrulline → AMP + N(omega)-(L-Arginino)succinate + Diphosphate + H+ in the cytosol. Argininosuccinate synthase, reversible, encoded by k141_50_412.
- L-Arogenate + Oxaloacetate ⇌ L-Aspartate + Prephenate + H+ in the cytosol. L-Aspartate 2-oxoglutarate aminotransferase, encoded by k141_75_103.
- Gly-Gln + H2O ⇌ L-Glutamine + Glycine in the cytosol. Aminopeptidase, encoded by k141_24_74.
- 2 ATP + L-Glutamine + H2O + Bicarbonate → 2 ADP + Carbamoyl phosphate + L-Glutamate + 2 H+ + Phosphate in the cytosol. Carbamoyl-phosphate synthase (glutamine-hydrolysing), encoded by k141_75_113 and k141_75_114.
- Gly glu L + H2O ⇌ L-Glutamate + Glycine in the cytosol. Aminopeptidase, encoded by k141_24_74.
- Gly-Met + H2O ⇌ Glycine + L-Methionine in the cytosol. Aminopeptidase, encoded by k141_24_74.
- Gly-Cys + H2O ⇌ L-Cysteine + Glycine + H+ in the cytosol. Gly-Cys aminopeptidase, encoded by k141_24_74.
- Gly-Phe + H2O ⇌ Glycine + L-Phenylalanine + H+ in the cytosol. Gly-Phe aminopeptidase, encoded by k141_24_74.
- Gly-Tyr + H2O ⇌ Glycine + L-Tyrosine + H+ in the cytosol. Gly-Try aminopeptidase, encoded by k141_24_74.
- Gly pro L C7H12N2O3 + H2O → Glycine + H+ + L-Proline in the cytosol. Aminopeptidase, encoded by k141_24_74.
- H2O + Lysine-glutamine-glycine tripeptide → L-Glutamate + Glycine + L-Lysine in the cytosol. Aminopeptidase, encoded by k141_24_74.
- Glycine-glycine-glutamine tripeptide + H2O → L-Glutamine + 2 Glycine in the cytosol. Aminopeptidase, encoded by k141_24_74.
- H2O + Serine-glutamine-glycine tripeptide → L-Glutamate + Glycine + L-Serine in the cytosol. Aminopeptidase, encoded by k141_24_74.
- 4-Phospho-L-aspartate + NADPH + H+ ⇌ L-Aspartate 4-semialdehyde + NADP+ + Phosphate in the cytosol. Aspartate-semialdehyde dehydrogenase, encoded by k141_50_285.
- L-Aspartate 4-semialdehyde + H+ + NADPH + Putrescine → Carboxyspermidine + H2O + NADP+ in the cytosol. Carboxyspermidine dehydrogenase (EC 1.5.1.43), encoded by k141_52_74.
- Carboxyspermidine + H+ → CO2 + Spermidine in the cytosol. Carboxynorspermidine decarboxylase (EC 4.1.1.96), encoded by k141_75_272.
- 5-O-(1-Carboxyvinyl)-3-phosphoshikimate → Chorismate + Phosphate in the cytosol. Chorismate synthase, encoded by k141_24_150.
- O-Acetyl-L-serine + L-Homocysteine → Acetate + L-Cystathionine + H+ in the cytosol. Cystathionine gamma-lyase, encoded by k141_69_77.
- D-Erythrose 4-phosphate + H2O + Phosphoenolpyruvate → 2-Dehydro-3-deoxy-D-arabino-heptonate 7-phosphate + Phosphate in the cytosol. 3-deoxy-D-arabino-heptulosonate 7-phosphate synthetase, encoded by k141_29_212.
- Acetyl-CoA + 2-Oxoglutarate + H2O + 2 H+ → CoA + 2 Hydroxybutane 1 2 4 tricarboxylate C7H7O7 in the cytosol. Homocitrate synthase, encoded by k141_42_2 or k141_42_5.
- 3-Carboxy-2-hydroxy-4-methylpentanoate + NAD+ → (2S)-2-isopropyl-3-oxosuccinate + H+ + NADH in the cytosol. 3-isopropylmalate dehydrogenase, encoded by k141_42_6.
- (2S)-2-isopropyl-3-oxosuccinate + H+ → 4-Methyl-2-oxopentanoate + CO2 in the cytosol. (2S)-2-isopropyl-3-oxosuccinate decarboxylation (spontaneous), no gene assigned.
- LL-2,6-Diaminoheptanedioate + 2-Oxoglutarate → L-Glutamate + H2O + H+ + 2,3,4,5-Tetrahydrodipicolinate in the cytosol. LL-diaminopimelate aminotransferase (EC 2.6.1.83), encoded by k141_75_103.
- L-Histidinol + NAD+ → H+ + L-Histidinal + NADH in the cytosol. L-Histidinol NAD oxidoreductase, encoded by k141_79_29.
- H2O + L-Histidinal + NAD+ → 2 H+ + L-Histidine + NADH in the cytosol. L-Histidinal NAD oxidoreductase, encoded by k141_79_29.
- H2O + 1-(5-Phosphoribosyl)-ATP → Diphosphate + 1-(5-Phosphoribosyl)-AMP + H+ in the cytosol. Phosphoribosyl-ATP pyrophosphatase, encoded by k141_40_22.
- 2-Methylbutanoyl-CoA + Phosphate → 2 methylbutanoyl p + CoA in the cytosol. 2 oxobutanoyl coa phosphotransacetylation, encoded by k141_50_312.
- 2 methylbutanoyl p + ADP → 2 methyl butanoic acid + ATP in the cytosol. 2 methylbutanoyl p acyl kinase, encoded by k141_50_313.
- Isovaleryl-CoA + Phosphate → CoA + Isovaleryl phosphate in the cytosol. Isovaleryl coa phosphotransacetylation, encoded by k141_50_312.
- ADP + Isovaleryl phosphate → 3 methylbutanoic acid + ATP in the cytosol. Isovaleryl p acyl kinase, encoded by k141_50_313.
- Isobutyryl-CoA + Phosphate → CoA + Isobutyryl phosphate in the cytosol. Isobutyryl phosphotransacetylase, encoded by k141_50_312.
- ADP + Isobutyryl phosphate → 2 methylpropanoic acid + ATP in the cytosol. Isobutyryl p acyl kinase, encoded by k141_50_313.
- 2 methylpropanoic acid [cytosol] + H+ [cytosol] ⇌ 2 methylpropanoic acid [extracellular space] + H+ [extracellular space]. 2 methylpropanoic acid transport H symport, no gene assigned.
- ATP + Shikimate → ADP + Shikimate 5-phosphate + H+ in the cytosol. Shikimate kinase, encoded by k141_50_53.

Subsystem: Amino Acid Metabolism